Bile acid metabolism in Staphylococcus epidermidis VCU126
Subsystem of AGORA2 Staphylococcus epidermidis VCU126, a genome-scale metabolic model of Staphylococcus epidermidis VCU126, version 2.01. It holds 3 reactions and 5 genes.

- Glycodeoxycholic Acid + H2O -> deoxycholic acid + Glycine + H+ in the extracellular space. Glycodeoxycholate hydrolysis by bile salt hydrolase (EC 3.5.1.24), encoded by aae or WP_002469034.1.
- 3alpha,7alpha,12alpha,24-Tetrahydroxy-5beta-cholestanoyl-CoA + NAD+ <-> 3alpha,7alpha,12alpha-trihydroxy-24-oxo-5beta-cholestan-26-oyl-CoA(4-) + H+ + NADH in the cytosol. rxn03289, encoded by EQW00_RS03020 or SEVCU126_RS10660 or SEVCU126_RS08895.
- H2O + Taurodeoxycholic acid -> deoxycholic acid + Taurine in the extracellular space. Taurodeoxycholate hydrolysis by bile salt hydrolase (EC 3.5.1.24), encoded by WP_002469034.1 or aae.

Genes: aae, WP_002469034.1, EQW00_RS03020, SEVCU126_RS10660, SEVCU126_RS08895